Glycine, serine and threonine metabolism in Sulfuricella denitrificans skB26
Subsystem of KBase model GCF_000297055.2, a genome-scale metabolic model of Sulfuricella denitrificans skB26. It holds 19 reactions and 22 genes.
The model file names no subsystems; reactions are grouped by the subsystem or pathway that their identifiers have in BiGG, VMH, KEGG or MetaCyc, so a group may be only a fragment of its pathway.

reaction | equation | compartment | EC | gene rule | PMID
rxn00337_c0: ATP:L-aspartate 4-phosphotransferase | ATP + L-Aspartate <=> ADP + 4-Phospho-L-aspartate | cytosol | 2.7.2.4 | SCD_RS05260 | -
rxn01643_c0: L-Aspartate-4-semialdehyde:NADP+ oxidoreductase (phosphorylating) | NADPH + H+ + 4-Phospho-L-aspartate => NADP + Phosphate + L-Aspartate4-semialdehyde | cytosol | 1.2.1.11 | SCD_RS04355 | -
rxn01301_c0: L-Homoserine:NAD+ oxidoreductase | NAD + L-Homoserine <=> NADH + H+ + L-Aspartate4-semialdehyde | cytosol | 1.1.1.3 | SCD_RS05590 | -
rxn01302_c0: L-Homoserine:NADP+ oxidoreductase | NADP + L-Homoserine <=> NADPH + H+ + L-Aspartate4-semialdehyde | cytosol | 1.1.1.3 | SCD_RS05590 | -
rxn01102_c0: ATP:(R)-glycerate 3-phosphotransferase | ATP + Glycerate <=> ADP + H+ + 3-Phosphoglycerate | cytosol | 2.7.1.31 | SCD_RS01605 | -
rxn01101_c0: 3-Phospho-D-glycerate:NAD+ 2-oxidoreductase | NAD + 3-Phosphoglycerate <=> NADH + H+ + 3-Phosphonooxypyruvate | cytosol | 1.1.1.95 | SCD_RS01600 | -
rxn02914_c0: 3-Phosphoserine:2-oxoglutarate aminotransferase | 2-Oxoglutarate + phosphoserine <=> L-Glutamate + 3-Phosphonooxypyruvate | cytosol | 2.6.1.52 | SCD_RS05085 | -
rxn00269_c0: glycine:oxygen oxidoreductase (deaminating) | H2O + O2 + Glycine => NH3 + H2O2 + Glyoxalate | cytosol | 1.4.3.19, 1.4.3.2, 1.4.3.3 | SCD_RS10500 | -
rxn01300_c0: ATP:L-homoserine O-phosphotransferase | ATP + L-Homoserine <=> ADP + H+ + O-Phospho-L-homoserine | cytosol | 2.7.1.39 | SCD_RS00240 and SCD_RS10620 | -
rxn01069_c0: O-phospho-L-homoserine phosphate-lyase (adding water;L-threonine-forming) | H2O + O-Phospho-L-homoserine => Phosphate + L-Threonine | cytosol | 4.2.3.1, 4.2.99.2 | SCD_RS05595 | -
rxn00737_c0: L-threonine ammonia-lyase (2-oxobutanoate-forming) | L-Threonine => NH3 + 2-Oxobutyrate | cytosol | 4.3.1.19 | SCD_RS01950 | -
rxn00420_c0: O-phospho-L-serine phosphohydrolase | H2O + phosphoserine => Phosphate + L-Serine | cytosol | 3.1.3.3 | SCD_RS10620 and SCD_RS11005 and SCD_RS08375 | -
rxn00692_c0: 5,10-Methylenetetrahydrofolate:glycine hydroxymethyltransferase | H2O + Glycine + 5-10-Methylenetetrahydrofolate <=> L-Serine + Tetrahydrofolate | cytosol | 2.1.2.1 | SCD_RS04160 | -
rxn00422_c0: L-Serine:pyruvate aminotransferase | Pyruvate + L-Serine <=> L-Alanine + Hydroxypyruvate | cytosol | 2.6.1.51 | SCD_RS05645 | -
rxn01964_c0: L-serine hydro-lyase [adding 1-C-(indol-3-yl)glycerol 3-phosphate; L-tryptophan and glyceraldehyde-3-phosphate-forming] | L-Serine + Indoleglycerol phosphate => H2O + L-Tryptophan + Glyceraldehyde3-phosphate | cytosol | 4.2.1.20 | SCD_RS04395 and SCD_RS04380 | -
rxn06600_c0: S-aminomethyldihydrolipoylprotein:(6S)-tetrahydrofolate aminomethyltransferase (ammonia-forming) | Tetrahydrofolate + S-Aminomethyldihydrolipoylprotein => NH3 + 5-10-Methylenetetrahydrofolate + Dihydrolipolprotein | cytosol | 2.1.2.10 | SCD_RS13760 and SCD_RS13765 | -
rxn06493_c0: dihydrolipoylprotein:NAD+ oxidoreductase | NAD + Dihydrolipolprotein <=> NADH + H+ + Lipoylprotein | cytosol | 1.8.1.4 | SCD_RS13760 or (SCD_RS13760 and SCD_RS13755 and SCD_RS13745) | -
rxn06377_c0: glycine:lipoylprotein oxidoreductase (decarboxylating and acceptor-aminomethylating) | Glycine + H+ + Lipoylprotein => CO2 + S-Aminomethyldihydrolipoylprotein | cytosol | 1.4.4.2 | SCD_RS13745 or SCD_RS13755 | -
rxn00742_c0: L-cystathionine cysteine-lyase (deaminating; 2-oxobutanoate-forming) | H2O + Cystathionine => NH3 + L-Cysteine + 2-Oxobutyrate | cytosol | 4.4.1.1 | SCD_RS00725 | -

Genes: SCD_RS13760, SCD_RS13755, SCD_RS13745, SCD_RS05260, SCD_RS01605, SCD_RS04160, SCD_RS10500, SCD_RS05590, SCD_RS04355, SCD_RS01950, SCD_RS05645, SCD_RS00240, SCD_RS10620, SCD_RS11005, SCD_RS08375, SCD_RS05595, SCD_RS01600, SCD_RS13765, SCD_RS00725, SCD_RS04395, SCD_RS04380, SCD_RS05085